One subsystem of KBase model GCF_000008745.1, a genome-scale metabolic model of Chlamydia pneumoniae CWL029: 4 reactions and 2 genes.
The model file names no subsystems; reactions are grouped by the subsystem or pathway that their identifiers have in BiGG, VMH, KEGG or MetaCyc, so a group may be only a fragment of its pathway.

1. ATP:alpha-D-glucose-1-phosphate adenylyltransferase, EC 2.7.7.27
   ATP + Glucose-1-phosphate <=> PPi + ADPglucose  (cytosol)
   Genes: CPn0607

2. Amylomaltase (maltotriose), EC 2.4.1.25, 2.4.1.8, 3.2.1.20
   Maltose + Amylotriose <=> D-Glucose + Maltotetraose  (cytosol)
   Genes: CPn0326

3. Amylomaltase (maltotetraose), EC 2.4.1.25, 2.4.1.8, 3.2.1.20
   Maltose + Maltotetraose <=> D-Glucose + Maltopentaose  (cytosol)
   Genes: CPn0326

4. Amylomaltase (maltopentaose), EC 2.4.1.25, 2.4.1.8, 3.2.1.20
   Maltose + Maltopentaose <=> D-Glucose + Maltohexaose  (cytosol)
   Genes: CPn0326

Genes: CPn0326, CPn0607

Subsystem: Starch and sucrose metabolism